SRR9274648.asm1 (Gibbons-Lab/2021_microbiome_course_data): Xylan Metabolism
Organism: an organism or community that the file does not name
4 reactions and 2 genes.
The model file names no subsystems; reactions are grouped by the subsystem or pathway that their identifiers have in BiGG, VMH, KEGG or MetaCyc, so a group may be only a fragment of its pathway.

1. Alpha-glucuronidase, de-branching xylan (GLCURS1)
   H2O + Xylan (4 backbone units, 1 glcur side chain) <-> D-Glucuronate + Xylotetraose  (cytosol)

2. Exo-xylosidase (XYLOS1)
   3 H2O + Xylotetraose <-> 4 D-Xylose  (cytosol)
   Genes: k141_36_10 or k141_36_4

3. Exo-xylosidase (XYLOS2)
   2 H2O + Xylotriose <-> 3 D-Xylose  (cytosol)
   Genes: k141_36_10 or k141_36_4

4. Exo-xylosidase (XYLOS3)
   H2O + Xylobiose <-> 2 D-Xylose  (cytosol)
   Genes: k141_36_10 or k141_36_4